One subsystem of Path2Models BMID000000141972, a genome-scale metabolic model of Halobacterium salinarum (strain ATCC 29341 / DSM 671 / R1): 27 reactions and 44 genes.
The model assigns no subsystems; reactions are grouped by the KEGG pathway of their KEGG reaction, so a group may be only a fragment of its pathway. Arrows are two-way because the pipeline did not curate directions.

1. 5-phosphoribosylamine:diphosphate phospho-alpha-D-ribosyltransferase (glutamate-amidating), EC 2.4.2.14
   H2O + L-glutamine zwitterion + 5-phosphoribosyl diphosphate <=> diphosphate(3-) + 5-phosphonato-D-ribosylaminium(1-) + L-glutamate  (intracellular)
   Genes: purF or MetaCyc_GJVF_1225_MONOMER

2. hydrogen-carbonate:L-glutamine amido-ligase (ADP-forming, carbamate-phosphorylating), EC 6.3.5.5
   H2O + 2 ATP + L-glutamine zwitterion + bicarbonate <=> 2 H(+) + carbamoyl phosphate(2-) + 2 ADP + L-glutamate + phosphate  (intracellular)
   Genes: carB or carA or MetaCyc_GJVF_1470_MONOMER or MetaCyc_GJVF_1471_MONOMER

3. carbamoyl-phosphate:L-aspartate carbamoyltransferase, EC 2.1.3.2
   H(+) + N-carbamoyl-L-aspartate(2-) + phosphate <=> carbamoyl phosphate(2-) + L-aspartate(1-)  (intracellular)
   Genes: pyrB or pyrI or MetaCyc_GJVF_2320_MONOMER or MetaCyc_GJVF_2321_MONOMER

4. IMP:L-aspartate ligase (GDP-forming), EC 6.3.4.4
   H(+) + IMP(2-) + L-aspartate(1-) + GTP <=> 2 H(+) + GDP(2-) + N(6)-(1,2-dicarboxylatoethyl)-AMP(4-) + phosphate  (intracellular)
   Genes: OE_RS04240 or MetaCyc_GJVF_900_MONOMER

5. N6-(1,2-dicarboxyethyl)AMP AMP-lyase (fumarate-forming), EC 4.3.2.2
   AMP + fumarate(2-) <=> N(6)-(1,2-dicarboxylatoethyl)-AMP(4-)  (intracellular)
   Genes: purB or MetaCyc_GJVF_355_MONOMER

6. L-aspartate:L-glutamine amido-ligase (AMP-forming), EC 6.3.5.4
   H2O + ATP + L-glutamine zwitterion + L-aspartate(1-) <=> H(+) + diphosphate(3-) + AMP + L-asparagine zwitterion + L-glutamate  (intracellular)
   Genes: OE_RS03370 or MetaCyc_GJVF_717_MONOMER

7. L-aspartate:ammonia ligase (AMP-forming), EC 6.3.1.1, 6.3.5.4
   H(+) + diphosphate(3-) + AMP + L-asparagine zwitterion <=> NH4(+) + ATP + L-aspartate(1-)  (intracellular)
   Genes: OE_RS03370 or MetaCyc_GJVF_717_MONOMER

8. L-Aspartic acid:oxygen oxidoreductase (deaminating), EC 1.4.3.15, 1.4.3.16, 1.4.3.2
   H2O + dioxygen + L-aspartate(1-) <=> NH4(+) + hydrogen peroxide + oxaloacetate  (intracellular)
   Genes: OE_RS07280

9. L-glutamate:NAD+ oxidoreductase (deaminating), EC 1.4.1.2, 1.4.1.3, 1.4.1.4
   H2O + NAD(+) + L-glutamate <=> H(+) + NADH(2-) + NH4(+) + 2-oxoglutarate  (intracellular)
   Genes: gdhB or gdhA1 or gdhA2 or OE_RS01950 or OE_RS02475 or MetaCyc_GJVF_164_MONOMER

10. L-Aspartate:2-oxoglutarate aminotransferase, EC 2.6.1.1
   oxaloacetate + L-glutamate <=> 2-oxoglutarate + L-aspartate(1-)  (intracellular)
   Genes: OE_RS01950 or OE_RS02475 or MetaCyc_GJVF_805_MONOMER or MetaCyc_GJVF_424_MONOMER or MetaCyc_GJVF_532_MONOMER or MetaCyc_GJVF_926_MONOMER

11. L-Glutamate:NADP+ oxidoreductase (deaminating), EC 1.4.1.13, 1.4.1.2, 1.4.1.3, 1.4.1.4
   H2O + NADP(+) + L-glutamate <=> H(+) + NH4(+) + 2-oxoglutarate + NADPH  (intracellular)
   Genes: gdhB or gdhA1 or gdhA2 or OE_RS01950 or OE_RS02475 or MetaCyc_GJVF_531_MONOMER or MetaCyc_GJVF_993_MONOMER

12. 4-aminobutanoate:2-oxoglutarate aminotransferase, EC 2.6.1.19
   4-oxobutanoate + L-glutamate <=> 4-aminobutanoate + 2-oxoglutarate  (intracellular)
   Genes: OE_RS05925

13. 4-aminobutyrate transaminase (pyruvate dependent), EC 2.6.1.-, 2.6.1.96
   4-oxobutanoate + L-alanine zwitterion <=> 4-aminobutanoate + pyruvate  (intracellular)
   Genes: OE_RS05925

14. L-Alanine:2-oxoglutarate aminotransferase, EC 2.6.1.2
   pyruvate + L-glutamate <=> 2-oxoglutarate + L-alanine zwitterion  (intracellular)
   Genes: OE_RS01950 or OE_RS02475

15. L-glutamate:NAD+ oxidoreductase (transaminating), EC 1.4.1.14
   H(+) + NADH(2-) + 2-oxoglutarate + L-glutamine zwitterion <=> NAD(+) + 2 L-glutamate  (intracellular)
   Genes: gdhB or OE_RS01950 or gdhA1 or OE_RS02475 or gdhA2 or OE_RS03370

16. L-Glutamate:ammonia ligase (ADP-forming), EC 6.3.1.2
   H(+) + L-glutamine zwitterion + ADP + phosphate <=> NH4(+) + ATP + L-glutamate  (intracellular)
   Genes: glnA or MetaCyc_GJVF_1691_MONOMER

17. L-glutamine:D-fructose-6-phosphate isomerase (deaminating), EC 2.6.1.16
   L-glutamine zwitterion + beta-D-fructofuranose 6-phosphate(2-) <=> 2-ammonio-2-deoxy-D-glucopyranose 6-phosphate(1-) + L-glutamate  (intracellular)
   Genes: glmS or MetaCyc_GJVF_5_MONOMER

18. L-Glutamine amidohydrolase, EC 1.4.1.13, 1.4.7.1, 3.5.1.2, 3.5.1.38, 4.3.3.6, 6.3.5.4, 6.3.5.5
   H2O + L-glutamine zwitterion <=> NH4(+) + L-glutamate  (intracellular)
   Genes: glnA or MetaCyc_GJVF_1455_MONOMER or MetaCyc_GJVF_717_MONOMER or MetaCyc_GJVF_1470_MONOMER or MetaCyc_GJVF_1471_MONOMER

19. L-Glutamate:NADP+ oxidoreductase (transaminating), EC 1.4.1.13
   H(+) + 2-oxoglutarate + L-glutamine zwitterion + NADPH <=> NADP(+) + 2 L-glutamate  (intracellular)
   Genes: gdhB or OE_RS01950 or gdhA1 or OE_RS02475 or gdhA2 or OE_RS03370

20. (S)-1-pyrroline-5-carboxylate:NAD+ oxidoreductase, EC 1.5.1.-, 1.5.1.12
   2 H2O + (S)-1-pyrroline-5-carboxylate + NAD(+) <=> H(+) + NADH(2-) + L-glutamate  (intracellular)

21. Succinate-semialdehyde:NAD+ oxidoreductase, EC 1.2.1.16, 1.2.1.24
   2 H(+) + NADH(2-) + succinate(2-) <=> 4-oxobutanoate + H2O + NAD(+)  (intracellular)
   Genes: OE_RS03145 or OE_RS03630

22. Succinate-semialdehyde:NADP+ oxidoreductase, EC 1.2.1.16, 1.2.1.79
   2 H(+) + succinate(2-) + NADPH <=> 4-oxobutanoate + H2O + NADP(+)  (intracellular)
   Genes: OE_RS03145 or OE_RS03630

23. L-Asparagine amidohydrolase, EC 3.5.1.1, 3.5.1.38, 3.5.5.4
   NH4(+) + L-aspartate(1-) <=> L-asparagine zwitterion + H2O  (intracellular)
   Genes: OE_RS03370 or MetaCyc_GJVF_1516_MONOMER

24. Carbon-dioxide:ammonia ligase (ADP-forming,carbamate-phosphorylating), EC 6.3.4.16
   3 H(+) + carbamoyl phosphate(2-) + 2 ADP + phosphate <=> CO(2) + NH4(+) + H2O + 2 ATP  (intracellular)
   Genes: arcC

25. L-Alanine:glyoxylate aminotransferase, EC 2.6.1.44
   pyruvate + glycine <=> L-alanine zwitterion + glyoxylate  (intracellular)
   Genes: MetaCyc_GJVF_1971_MONOMER

26. L-Citrulline:L-aspartate ligase (AMP-forming), EC 6.3.4.5
   H(+) + diphosphate(3-) + AMP + (N(omega)-L-arginino)succinate(1-) <=> L-citrulline zwitterion + ATP + L-aspartate(1-)  (intracellular)
   Genes: OE_RS09515 or MetaCyc_GJVF_1985_MONOMER

27. 2-(Nomega-L-arginino)succinate arginine-lyase (fumarate-forming), EC 4.3.2.1
   L-argininium(1+) + fumarate(2-) <=> (N(omega)-L-arginino)succinate(1-)  (intracellular)
   Genes: argH or MetaCyc_GJVF_1984_MONOMER

Genes: purF, MetaCyc_GJVF_1225_MONOMER, purB, MetaCyc_GJVF_355_MONOMER, OE_RS04240, MetaCyc_GJVF_900_MONOMER, carB, carA, MetaCyc_GJVF_1470_MONOMER, MetaCyc_GJVF_1471_MONOMER, pyrB, pyrI, MetaCyc_GJVF_2320_MONOMER, MetaCyc_GJVF_2321_MONOMER, OE_RS03370, MetaCyc_GJVF_717_MONOMER, OE_RS07280, OE_RS01950, OE_RS02475, MetaCyc_GJVF_805_MONOMER, MetaCyc_GJVF_424_MONOMER, MetaCyc_GJVF_532_MONOMER, MetaCyc_GJVF_926_MONOMER, OE_RS09515, MetaCyc_GJVF_1985_MONOMER, argH, MetaCyc_GJVF_1984_MONOMER, OE_RS03145, OE_RS03630, gdhB, gdhA1, gdhA2, MetaCyc_GJVF_164_MONOMER, MetaCyc_GJVF_531_MONOMER, MetaCyc_GJVF_993_MONOMER, OE_RS05925, glnA, MetaCyc_GJVF_1691_MONOMER, glmS, MetaCyc_GJVF_5_MONOMER, MetaCyc_GJVF_1455_MONOMER, MetaCyc_GJVF_1516_MONOMER, arcC, MetaCyc_GJVF_1971_MONOMER

Subsystem: Alanine, aspartate and glutamate metabolism